Transport, glyoxysome in an organism or community that the file does not name
Subsystem of iCZ843_H_2 (abzuniga22/gem3), a genome-scale metabolic model of an organism or community that the file does not name. It holds 12 reactions and 7 genes.
The model file names no subsystems; reactions are grouped by the subsystem or pathway that their identifiers have in BiGG, VMH, KEGG or MetaCyc, so a group may be only a fragment of its pathway.

1. 2-Phosphoglycolate transport via passive diffusion, glyoxysomal (2PGLYCtx)
   2-Phosphoglycolate [glyoxysome] ⇌ 2-Phosphoglycolate [cytoplasm]

2. Acetyl-CoA:CoA antiporter, glyoxysomal (ACCOAtx)
   Acetyl-CoA [cytoplasm] + CoA [glyoxysome] ⇌ Acetyl-CoA [glyoxysome] + CoA [cytoplasm]
   Genes: maker_Scaffold_645-augustus-gene-0.44

3. Asparagine/H+ symporter, glyoxysomal (ASNtx)
   L-Asparagine [cytoplasm] + H+ [cytoplasm] ⇌ L-Asparagine [glyoxysome] + 2 H+ [glyoxysome]
   Genes: maker_Scaffold_1280-augustus-gene-0.132

4. Amino acid transporter (asp-L), glyoxysomal (ASPtx)
   L-Aspartate [glyoxysome] + H+ [glyoxysome] ⇌ L-Aspartate [cytoplasm] + H+ [cytoplasm]
   Genes: maker_Scaffold_313-snap-gene-0.153

5. citrate transport, glyoxysome (CITx)
   Citrate [cytoplasm] ⇌ Citrate [glyoxysome]

6. fatty acyl-CoA peroxisomal transport via ABC system (4:0) (FA40COAabcp)
   ATP [cytoplasm] + Butanoyl-CoA [glyoxysome] + H2O [cytoplasm] → ADP [cytoplasm] + Butanoyl-CoA [cytoplasm] + H+ [cytoplasm] + Phosphate [cytoplasm]

7. formate transport out via proton symport, glyoxysomal (FORtxi)
   Formate [glyoxysome] + H+ [glyoxysome] → Formate [cytoplasm] + H+ [cytoplasm]
   Genes: maker_Scaffold_134-augustus-gene-0.162

8. 10-Formyltetrahydrofolate glyoxysomal transport via diffusion (10FTHFtx)
   10-Formyltetrahydrofolate [cytoplasm] ⇌ 10-Formyltetrahydrofolate [glyoxysome]

9. Neutral amino acid transporter (ala-L), glyoxysomal (ALANA1tx)
   L-Alanine [cytoplasm] + Sodium [cytoplasm] ⇌ L-Alanine [glyoxysome] + Sodium [glyoxysome]
   Genes: genemark_Scaffold_243-abinit-gene-0.28

10. Amino acid transporter (ala-L), glyoxysomal (ALAtx)
   L-Alanine [cytoplasm] + H+ [cytoplasm] ⇌ L-Alanine [glyoxysome] + H+ [glyoxysome]
   Genes: maker_Scaffold_97-snap-gene-0.144

11. Amino acid transporter (gly), glyoxysomal (GLYtx)
   Glycine [cytoplasm] + H+ [cytoplasm] ⇌ Glycine [glyoxysome] + H+ [glyoxysome]
   Genes: maker_Scaffold_97-snap-gene-0.144

12. 5,10-Methenyltetrahydrofolate uptake carrier, glyoxysome (METHFtx)
   5,10-Methenyltetrahydrofolate [cytoplasm] ⇌ H+ [glyoxysome] + 5,10-Methenyltetrahydrofolate [glyoxysome]
   Genes: maker_Scaffold_300-augustus-gene-0.50